Pyruvate metabolism in Methylophaga nitratireducenticrescens
Subsystem of KBase model GCF_000260985.4, a genome-scale metabolic model of Methylophaga nitratireducenticrescens. It holds 10 reactions and 12 genes.
The model file names no subsystems; reactions are grouped by the subsystem or pathway that their identifiers have in BiGG, VMH, KEGG or MetaCyc, so a group may be only a fragment of its pathway.

1. (S)-Malate:(acceptor) oxidoreductase, EC 1.1.5.4
   FAD + H+ + L-Malate ⇌ Oxaloacetate + FADH2  (cytosol)
   Genes: Q7A_RS10870
   KEGG R01257

2. phosphate:oxaloacetate carboxy-lyase (adding phosphate;phosphoenolpyruvate-forming), EC 4.1.1.31
   Phosphate + Oxaloacetate + H+ ⇌ H2O + CO2 + Phosphoenolpyruvate  (cytosol)
   Genes: Q7A_RS12980
   KEGG R00345

3. oxaloacetate carboxy-lyase (pyruvate-forming), EC 1.1.1.38, 1.1.1.40, 4.1.1.112
   Oxaloacetate + H+ → CO2 + Pyruvate  (cytosol)
   Genes: Q7A_RS10385 or Q7A_RS10390 or Q7A_RS10395
   KEGG R00217

4. (R)-Lactate:ferricytochrome-c 2-oxidoreductase, EC 1.1.2.4
   2 Cytochrome c3+ + D-Lactate ⇌ Pyruvate + 2 H+ + 2 Cytochrome c2+  (cytosol)
   Genes: Q7A_RS10005
   KEGG R00197

5. ATP:pyruvate,water phosphotransferase, EC 2.7.9.2
   H2O + ATP + Pyruvate → Phosphate + AMP + Phosphoenolpyruvate + 3 H+  (cytosol)
   Genes: Q7A_RS06770
   KEGG R00199

6. (R)-Lactate:NAD+ oxidoreductase, EC 1.1.1.28
   NAD + D-Lactate ⇌ NADH + Pyruvate + H+  (cytosol)
   Genes: Q7A_RS10005
   KEGG R00704

7. (S)-malate:NAD+ oxidoreductase (decarboxylating), EC 1.1.1.38, 1.1.1.39
   NAD + L-Malate → NADH + CO2 + Pyruvate  (cytosol)
   Genes: Q7A_RS08475
   KEGG R00214

8. Acetyl phosphate phosphohydrolase, EC 3.6.1.7
   H2O + Acetylphosphate → Phosphate + Acetate + H+  (cytosol)
   Genes: Q7A_RS03690
   KEGG R00317

9. (R)-S-Lactoylglutathione hydrolase, EC 3.1.2.6
   H2O + (R)-S-Lactoylglutathione → GSH + H+ + D-Lactate  (cytosol)
   Genes: Q7A_RS11335 and Q7A_RS02570
   KEGG R01736

10. (R)-S-Lactoylglutathione methylglyoxal-lyase (isomerizing), EC 4.4.1.5
   (R)-S-Lactoylglutathione ⇌ GSH + 2-Oxopropanal  (cytosol)
   Genes: Q7A_RS00685
   KEGG R02530